One subsystem of The Consensus Genome-Scale Metabolic Model of Yeast (SandraCastilloPriego/CarveFungi), a genome-scale metabolic model of Saccharomyces cerevisiae S288C: 268 reactions and 121 genes (part 1 of 2).

- ATP [cytoplasm] + H2O [cytoplasm] => ADP [cytoplasm] + H+ [extracellular] + phosphate [cytoplasm]. ATPase, cytosolic (EC 3.6.1.5, 3.6.3.6), encoded by (PMP1 and PMP2 and PMA1) or (PMP1 and PMP2 and PMA2) or YND1. PMID 10409709.
- (R)-mevalonate [extracellular] <=> (R)-mevalonate [cytoplasm]. (R)-mevalonate transport, encoded by AQR1 or JEN1. PMID 15215118.
- (R,R)-2,3-butanediol [cytoplasm] <=> (R,R)-2,3-butanediol [extracellular]. (R,R)-butanediol transport, no gene assigned. PMID 10938079.
- 2-methylbutyl acetate [cytoplasm] => 2-methylbutyl acetate [extracellular]. 2-methylbutyl transport, no gene assigned. PMID 10653746.
- gamma-aminobutyrate [extracellular] + H+ [extracellular] => gamma-aminobutyrate [cytoplasm] + H+ [cytoplasm]. 4-aminobutyrate transport, encoded by UGA4 or PUT4.
- 5-aminolevulinate [extracellular] + H+ [extracellular] => 5-aminolevulinate [cytoplasm] + H+ [cytoplasm]. 5-aminolevulinate transport, encoded by UGA4.
- 5-formyltetrahydrofolic acid [extracellular] <=> 5-formyltetrahydrofolic acid [cytoplasm]. 5-formyltetrahydrofolic acid transport, no gene assigned. PMID 8573145.
- 8-amino-7-oxononanoate [extracellular] + H+ [extracellular] <=> 8-amino-7-oxononanoate [cytoplasm] + H+ [cytoplasm]. 8-Amino-7-oxononanoate transport, encoded by BIO5. PMID 10333520.
- acetate [cytoplasm] <=> acetate [extracellular]. acetate transport, encoded by ADY2. PMID 14968426.
- ethyl acetate [cytoplasm] => ethyl acetate [extracellular]. acetic ester transport, no gene assigned. PMID 10653746.
- adenine [extracellular] + H+ [extracellular] => adenine [cytoplasm] + H+ [cytoplasm]. adenine transport, encoded by FCY2 or FCY21 or FCY22.
- adenosine [extracellular] + H+ [extracellular] => adenosine [cytoplasm] + H+ [cytoplasm]. adenosine transport, encoded by FUN26. PMID 10827169.
- allantoate [extracellular] => allantoate [cytoplasm]. allantoate uniport, encoded by DAL5.
- allantoin [extracellular] => allantoin [cytoplasm]. allantoin uniport, encoded by DAL4.
- ammonium [extracellular] <=> ammonium [cytoplasm]. ammonia transport, encoded by ATO3 or MEP1 or MEP2 or MEP3. PMID 12966084.
- biotin [extracellular] + H+ [extracellular] => biotin [cytoplasm] + H+ [cytoplasm]. biotin uptake, encoded by VHT1.
- cytidine [extracellular] + H+ [extracellular] => cytidine [cytoplasm] + H+ [cytoplasm]. cytidine transport, encoded by FUN26. PMID 10827170.
- cytosine [extracellular] + H+ [extracellular] => cytosine [cytoplasm] + H+ [cytoplasm]. cytosine transport, encoded by FCY2 or FCY21 or FCY22 or TPN1.
- D-fructose [extracellular] => D-fructose [cytoplasm]. D-fructose transport, encoded by HXT15 or HXT7 or HXT6 or HXT3 or HXT13 or HXT10 or HXT4 or HXT1 or HXT5 or HXT8 or HXT9 or HXT16 or HXT2 or HXT17 or HXT11. equation curated (Issue #332)
- D-galactose [extracellular] + H+ [extracellular] => D-galactose [cytoplasm] + H+ [cytoplasm]. D-galactose transport, encoded by HXT10 or HXT9 or GAL2 or HXT14 or HXT11.
- (R)-lactate [extracellular] + H+ [extracellular] <=> (R)-lactate [cytoplasm] + H+ [cytoplasm]. D-lactate transport, encoded by JEN1.
- D-mannose [extracellular] + H+ [extracellular] => D-mannose [cytoplasm] + H+ [cytoplasm]. D-mannose transport, encoded by HXT15 or HXT7 or HXT1 or HXT6 or HXT3 or HXT13 or HXT10 or HXT5 or HXT8 or HXT9 or HXT16 or HXT17 or HXT11.
- episterol [extracellular] <=> episterol [cytoplasm]. episterol transport, encoded by PDR11 or AUS1. PMID 12077145.
- ergosterol [extracellular] <=> ergosterol [cytoplasm]. ergosterol transport, encoded by PDR11 or AUS1. PMID 12077145.
- ethanolamine [extracellular] <=> ethanolamine [cytoplasm]. ethanolamine transport, encoded by HNM1. PMID 15201274.
- fecosterol [extracellular] <=> fecosterol [cytoplasm]. fecosterol transport, encoded by PDR11 or AUS1. PMID 12077145.
- folate [extracellular] <=> folate [cytoplasm]. folic acid transport, no gene assigned. PMID 15215118.
- D-glucose [extracellular] => D-glucose [cytoplasm]. glucose transport, encoded by HXT15 or MPH2 or HXT7 or HXT6 or HXT3 or STL1 or HXT13 or HXT10 or HXT4 or HXT1 or HXT5 or HXT8 or HXT9 or HXT16 or MPH3 or GAL2 or HXT2 or HXT17 or HXT11 or CIN10. PMID 10618490.
- glutathione [extracellular] => glutathione [cytoplasm]. glutathione transport, encoded by OPT1. PMID 10788431.
- 1-(sn-glycero-3-phospho)-1D-myo-inositol [extracellular] <=> 1-(sn-glycero-3-phospho)-1D-myo-inositol [cytoplasm]. glycero-3-phospho-1-inositol transport, encoded by GIT1. PMID 15145930.
- sn-glycero-3-phosphocholine [extracellular] <=> sn-glycero-3-phosphocholine [cytoplasm]. glycero-3-phosphocholine transport, encoded by GIT1. PMID 15145930.
- H+ [extracellular] + L-glycine [extracellular] <=> H+ [cytoplasm] + L-glycine [cytoplasm]. glycine transport, encoded by AGP1 or GAP1 or TAT2 or PUT4 or DIP5. PMID 9573211.
- guanine [extracellular] + H+ [extracellular] <=> guanine [cytoplasm] + H+ [cytoplasm]. guanine transport, encoded by FCY2 or FCY21 or FCY22.
- H+ [extracellular] + myo-inositol [extracellular] => H+ [cytoplasm] + myo-inositol [cytoplasm]. inositol transport, encoded by ITR1 or ITR2.
- iron(2+) [extracellular] => iron(2+) [cytoplasm]. iron (II) transport, encoded by FET4 or FET3. PMID 9115232.
- isoamyl acetate [cytoplasm] => isoamyl acetate [extracellular]. isoamyl acetate transport, no gene assigned. PMID 10653746.
- isobutyl acetate [cytoplasm] => isobutyl acetate [extracellular]. isobutyl acetate transport, no gene assigned. PMID 10653746.
- H+ [extracellular] + L-alanine [extracellular] <=> H+ [cytoplasm] + L-alanine [cytoplasm]. L-alanine transport, encoded by AGP1 or GAP1 or PUT4 or DIP5. PMID 7495881, 9489675.
- H+ [extracellular] + L-arginine [extracellular] <=> H+ [cytoplasm] + L-arginine [cytoplasm]. L-arganine transport, encoded by CAN1 or GAP1 or ALP1.
- H+ [extracellular] + L-asparagine [extracellular] <=> H+ [cytoplasm] + L-asparagine [cytoplasm]. L-asparagine transport, encoded by AGP1 or GNP1 or GAP1 or DIP5. PMID 8660458.
- H+ [extracellular] + L-aspartate [extracellular] <=> H+ [cytoplasm] + L-aspartate [cytoplasm]. L-aspartate transport, encoded by AGP3 or GAP1 or DIP5.
- (R)-carnitine [extracellular] <=> (R)-carnitine [cytoplasm]. L-carnitine transport, encoded by AGP2.
- H+ [extracellular] + L-cysteine [extracellular] <=> H+ [cytoplasm] + L-cysteine [cytoplasm]. L-cystine transport, encoded by BAP2 or TAT1 or AGP1 or BAP3 or GNP1 or GAP1 or TAT2. PMID 9573211.
- H+ [extracellular] + L-glutamate [extracellular] <=> H+ [cytoplasm] + L-glutamate [cytoplasm]. L-glutamate transport, encoded by AGP1 or AGP3 or GAP1 or DIP5.
- H+ [extracellular] + L-glutamine [extracellular] <=> H+ [cytoplasm] + L-glutamine [cytoplasm]. L-glutamine transport, encoded by AGP1 or GNP1 or GAP1 or DIP5.
- H+ [extracellular] + L-histidine [extracellular] <=> H+ [cytoplasm] + L-histidine [cytoplasm]. L-histidine transport, encoded by TAT1 or HIP1 or GAP1.
- H+ [extracellular] + L-isoleucine [extracellular] <=> H+ [cytoplasm] + L-isoleucine [cytoplasm]. L-isoleucine transport, encoded by BAP2 or TAT1 or AGP1 or BAP3 or GAP1.
- (S)-lactate [extracellular] + H+ [extracellular] => (S)-lactate [cytoplasm] + H+ [cytoplasm]. L-lactate transport, encoded by JEN1. PMID 10198029.
- H+ [extracellular] + L-leucine [extracellular] <=> H+ [cytoplasm] + L-leucine [cytoplasm]. L-leucine transport, encoded by BAP2 or TAT1 or AGP1 or BAP3 or GNP1 or GAP1.
- H+ [extracellular] + L-lysine [extracellular] <=> H+ [cytoplasm] + L-lysine [cytoplasm]. L-lysine transport, encoded by GAP1 or LYP1.
- H+ [extracellular] + L-methionine [extracellular] <=> H+ [cytoplasm] + L-methionine [cytoplasm]. L-methionine transport, encoded by BAP2 or AGP1 or BAP3 or GNP1 or MUP1 or MUP3 or GAP1.
- H+ [extracellular] + L-phenylalanine [extracellular] <=> H+ [cytoplasm] + L-phenylalanine [cytoplasm]. L-phenylalanine transport, encoded by BAP2 or AGP1 or BAP3 or GAP1 or TAT2.
- H+ [extracellular] + L-proline [extracellular] <=> H+ [cytoplasm] + L-proline [cytoplasm]. L-proline transport, encoded by GAP1 or PUT4.
- H+ [extracellular] + L-serine [extracellular] <=> H+ [cytoplasm] + L-serine [cytoplasm]. L-serine transport, encoded by AGP1 or GNP1 or AGP3 or GAP1 or DIP5 or TMS1.
- H+ [extracellular] + L-threonine [extracellular] <=> H+ [cytoplasm] + L-threonine [cytoplasm]. L-threonine transport, encoded by AGP1 or GNP1 or GAP1. PMID 9489675.
- H+ [extracellular] + L-tryptophan [extracellular] <=> H+ [cytoplasm] + L-tryptophan [cytoplasm]. L-tryptophan transport, encoded by BAP2 or TAT1 or BAP3 or GAP1 or TAT2. PMID 9573211.
- H+ [extracellular] + L-tyrosine [extracellular] <=> H+ [cytoplasm] + L-tyrosine [cytoplasm]. L-tyrosine transport, encoded by BAP2 or TAT1 or AGP1 or BAP3 or GAP1 or TAT2.
- H+ [extracellular] + L-valine [extracellular] <=> H+ [cytoplasm] + L-valine [cytoplasm]. L-valine transport, encoded by BAP2 or TAT1 or AGP1 or BAP3 or GAP1.
- lanosterol [extracellular] <=> lanosterol [cytoplasm]. lanosterol transport, encoded by PDR11 or AUS1. PMID 12077145.
- H+ [extracellular] + maltose [extracellular] => H+ [cytoplasm] + maltose [cytoplasm]. maltose transport, encoded by MAL31 or MPH2 or MAL11 or MPH3. PMID 7483839.
- N,N'-diformyldityrosine [cytoplasm] => N,N'-diformyldityrosine [extracellular]. N,N'-diformyldityrosine transport, encoded by DTR1. PMID 12455697.
- nicotinate [extracellular] <=> nicotinate [cytoplasm]. nicotinate transport, encoded by TNA1. PMID 10869563.
- H+ [extracellular] + ornithine [extracellular] <=> H+ [cytoplasm] + ornithine [cytoplasm]. orntithine transport, encoded by GAP1.
- (R)-pantothenate [extracellular] + H+ [extracellular] <=> (R)-pantothenate [cytoplasm] + H+ [cytoplasm]. pantothenate transport, encoded by FEN2.
- phenethyl acetate [cytoplasm] => phenethyl acetate [extracellular]. phenethyl acetate transport, no gene assigned. PMID 10653746.
- H+ [extracellular] + phosphate [extracellular] <=> H+ [cytoplasm] + phosphate [cytoplasm]. phosphate transport, encoded by PHO89 or PHO87 or PHO90 or PHO84 or PHO91.
- H+ [extracellular] + potassium [extracellular] <=> H+ [cytoplasm] + potassium [cytoplasm]. potassium transport, encoded by NHX1 or TRK1. PMID 3043197.
- H+ [extracellular] + pyridoxine [extracellular] <=> H+ [cytoplasm] + pyridoxine [cytoplasm]. pyridoxine symport, encoded by TPN1. PMID 12649274.
- H+ [extracellular] + pyruvate [extracellular] <=> H+ [cytoplasm] + pyruvate [cytoplasm]. pyruvate transport, encoded by JEN1.
- H+ [extracellular] + S-adenosyl-L-methionine [extracellular] => H+ [cytoplasm] + S-adenosyl-L-methionine [cytoplasm]. S-adenosyl-L-methionine transport, encoded by SAM3.
- H+ [extracellular] + S-methyl-L-methionine [extracellular] => H+ [cytoplasm] + S-methyl-L-methionine [cytoplasm]. S-methylmethionine permease, encoded by MMP1.
- H+ [extracellular] + sodium [cytoplasm] <=> H+ [cytoplasm] + sodium [extracellular]. sodium proton antiporter, encoded by NHX1 or NHA1.
- H+ [cytoplasm] + spermine [extracellular] <=> H+ [extracellular] + spermine [cytoplasm]. spermine transport, encoded by TPO2 or TPO1 or TPO4 or TPO3. PMID 9920864.
- sulphate [extracellular] => sulphate [cytoplasm]. sulfate uniport, encoded by SUL1 or SUL2.
- sulphite [cytoplasm] => sulphite [extracellular]. sulfite transport, encoded by SSU1. PMID 10870099.
- taurine [cytoplasm] <=> taurine [extracellular]. taurine transport, no gene assigned. PMID 8293962.
- H+ [extracellular] + thiamine [extracellular] => H+ [cytoplasm] + thiamine [cytoplasm]. thiamine transport, encoded by THI7 or NRT1 or THI72. MetaNetX ID curated (PR #220)
- H+ [extracellular] + uracil [extracellular] => H+ [cytoplasm] + uracil [cytoplasm]. uracil transport, encoded by FUR4.
- 2 H+ [extracellular] + urea [extracellular] <=> 2 H+ [cytoplasm] + urea [cytoplasm]. urea transport, encoded by DUR3.
- H+ [extracellular] + uridine [extracellular] => H+ [cytoplasm] + uridine [cytoplasm]. uridine transport, encoded by FUI1. PMID 10827169.
- H2O [extracellular] <=> H2O [cytoplasm]. water diffusion, encoded by AQY2 or AQY1. PMID 9765289.
- 2-isopropylmalate [cytoplasm] <=> 2-isopropylmalate [extracellular]. 2-isopropylmalate transport, no gene assigned.
- 2-methylbutanol [cytoplasm] <=> 2-methylbutanol [extracellular]. 2-methyl-1-butanol transport, no gene assigned.
- 2-methylbutanal [cytoplasm] <=> 2-methylbutanal [extracellular]. 2-methylbutanal transport, no gene assigned.
- isobutyraldehyde [cytoplasm] <=> isobutyraldehyde [extracellular]. 2-methylpropanal transport, no gene assigned.
- 2-phenylethanol [extracellular] <=> 2-phenylethanol [cytoplasm]. 2-phenylethanol transport, no gene assigned.
- (S)-3-methyl-2-oxopentanoate [extracellular] <=> (S)-3-methyl-2-oxopentanoate [cytoplasm]. 3-methyl-oxopentanoate trasport, no gene assigned.
- 3-methylbutanal [cytoplasm] <=> 3-methylbutanal [extracellular]. 3-methylbutanal transport, no gene assigned. MetaNetX ID curated (PR #220)
- 4-aminobenzoate [cytoplasm] <=> 4-aminobenzoate [extracellular]. 4-aminobenzoate transport, no gene assigned.
- 7,8-diaminononanoate [extracellular] <=> 7,8-diaminononanoate [cytoplasm]. 7,8-diaminononanoate transport, no gene assigned.
- acetaldehyde [extracellular] <=> acetaldehyde [cytoplasm]. acetaldehyde transport, no gene assigned.
- citrate [extracellular] <=> citrate [cytoplasm]. citrate transport, no gene assigned.
- CO2 [cytoplasm] <=> CO2 [extracellular]. CO2 transport, no gene assigned.
- D-arabinose [extracellular] <=> D-arabinose [cytoplasm]. D-arabinose transport, encoded by HXT7 or HXT4.
- alpha-D-glucosamine 6-phosphate [extracellular] <=> alpha-D-glucosamine 6-phosphate [cytoplasm]. D-glucosamine 6-phosphate uniport, no gene assigned.
- D-glucitol [extracellular] <=> D-glucitol [cytoplasm]. D-sorbitol transport, encoded by HXT15 or HXT13 or HXT16 or HXT17.
- D-xylose [extracellular] <=> D-xylose [cytoplasm]. D-xylose transport, encoded by HXT4.
- 2'-deoxyadenosine [extracellular] => 2'-deoxyadenosine [cytoplasm]. deoxyadenosine transport, no gene assigned.
- deoxycytidine [extracellular] => deoxycytidine [cytoplasm]. deoxycytidine transport, no gene assigned.
- 2'-deoxyguanosine [extracellular] => 2'-deoxyguanosine [cytoplasm]. deoxyguanosine transport, no gene assigned.
- 2'-deoxyinosine [extracellular] => 2'-deoxyinosine [cytoplasm]. deoxyinosine transport, no gene assigned.
- 2'-deoxyuridine [extracellular] => 2'-deoxyuridine [cytoplasm]. deoxyuridine transport, encoded by FUI1.
- dTTP [extracellular] <=> dTTP [cytoplasm]. dTTP uniport, no gene assigned.
- ethanol [cytoplasm] <=> ethanol [extracellular]. ethanol transport, no gene assigned.
- myristate [extracellular] <=> myristate [cytoplasm]. myristate (n-C14:0) transport, no gene assigned.
- formate [extracellular] <=> formate [cytoplasm]. formate transport, encoded by AQR1.
- fumarate [extracellular] <=> fumarate [cytoplasm]. formate transport, no gene assigned.
- glycolaldehyde [extracellular] <=> glycolaldehyde [cytoplasm]. glycoaldehyde transport, no gene assigned.
- glyoxylate [cytoplasm] <=> glyoxylate [extracellular]. glyoxylate transport, encoded by AQR1.
- guanosine [extracellular] => guanosine [cytoplasm]. guanosine transport, no gene assigned.
- H+ [extracellular] => H+ [cytoplasm]. H+ diffusion, no gene assigned.
- palmitate [extracellular] <=> palmitate [cytoplasm]. hexadecanoate (n-C16:0) transport, encoded by FAT1.
- palmitoleate [extracellular] <=> palmitoleate [cytoplasm]. hexadecenoate (n-C16:1) transport, encoded by FAT1.
- hypoxanthine [extracellular] <=> hypoxanthine [cytoplasm]. hypoxanthine transport, no gene assigned.
- indol-3-ylacetaldehyde [cytoplasm] <=> indol-3-ylacetaldehyde [extracellular]. indole-3-acetaldehyde transport, no gene assigned.
- inosine [extracellular] => inosine [cytoplasm]. inosine transport, no gene assigned.
- isoamylol [cytoplasm] <=> isoamylol [extracellular]. isoamyl alcohol transport, no gene assigned.
- isobutanol [cytoplasm] <=> isobutanol [extracellular]. isobutyl alcohol transport, no gene assigned.
- L-arabinitol [extracellular] <=> L-arabinitol [cytoplasm]. L-arabinitol transport, no gene assigned.
- L-arabinose [extracellular] <=> L-arabinose [cytoplasm]. L-arabinoase transport, encoded by HXT7 or HXT4.
- L-homoserine [extracellular] <=> L-homoserine [cytoplasm]. L-homoserine transport, no gene assigned.
- (S)-malate [extracellular] <=> (S)-malate [cytoplasm]. L-malate transport, no gene assigned.
- (S)-malate [extracellular] + 2-oxoglutarate [cytoplasm] <=> (S)-malate [cytoplasm] + 2-oxoglutarate [extracellular]. alpha-ketoglutarate/malate transporter, no gene assigned.
- 2-oxoglutarate [extracellular] <=> 2-oxoglutarate [cytoplasm]. 2-oxoglutarate transport, no gene assigned.
- L-glucitol [extracellular] <=> L-glucitol [cytoplasm]. L-sorbitol transport, encoded by HXT15 or HXT13 or HXT16 or HXT17.
- L-sorbose [extracellular] <=> L-sorbose [cytoplasm]. L-sorbose transport, encoded by HXT15 or HXT7 or HXT6 or HXT3 or HXT13 or HXT10 or HXT4 or HXT5 or HXT8 or HXT9 or HXT16 or HXT17 or HXT11.
- NMN [extracellular] => NMN [cytoplasm]. NMN transport, no gene assigned.
- oxygen [extracellular] <=> oxygen [cytoplasm]. O2 transport, no gene assigned.
- stearate [extracellular] <=> stearate [cytoplasm]. octadecanoate (n-C18:0) transport, encoded by FAT1.
- oxaloacetate [cytoplasm] <=> oxaloacetate [extracellular]. oxaloacetate transport, no gene assigned.
- glutathione disulfide [extracellular] => glutathione disulfide [cytoplasm]. oxidized glutathione uniport, encoded by OPT1.
- adenosine 3',5'-bismonophosphate [extracellular] <=> adenosine 3',5'-bismonophosphate [cytoplasm]. PAP uniport, no gene assigned.
- phenylacetaldehyde [cytoplasm] <=> phenylacetaldehyde [extracellular]. phenylacetaldehyde transport, no gene assigned.
- riboflavin [extracellular] => riboflavin [cytoplasm]. riboflavin transport, encoded by MCH5.
- D-ribose [extracellular] => D-ribose [cytoplasm]. ribose transporter, encoded by HXT7 or HXT4.
- succinate [extracellular] <=> succinate [cytoplasm]. succinate transport, no gene assigned.
- thymidine [extracellular] <=> thymidine [cytoplasm]. thymidine transport, no gene assigned.
- H+ [cytoplasm] + trehalose [cytoplasm] <=> H+ [extracellular] + trehalose [extracellular]. trehalose transporter, encoded by MAL11. PMID 10957961.
- tryptophol [cytoplasm] <=> tryptophol [extracellular]. tryptophol transport, no gene assigned.
- 9H-xanthine [extracellular] <=> 9H-xanthine [cytoplasm]. xanthine transport, no gene assigned.
- xanthosine [extracellular] => xanthosine [cytoplasm]. xanthosine transport, no gene assigned.
- xylitol [extracellular] <=> xylitol [cytoplasm]. xylitol transport, encoded by HXT15 or FPS1.
- 14-demethyllanosterol [extracellular] <=> 14-demethyllanosterol [cytoplasm]. 14-demethyllanosterol transport, no gene assigned.
- ergosta-5,7,22,24(28)-tetraen-3beta-ol [extracellular] <=> ergosta-5,7,22,24(28)-tetraen-3beta-ol [cytoplasm]. ergosta-5,7,22,24(28)-tetraen-3beta-ol transport, no gene assigned.
- octanoate [extracellular] <=> octanoate [cytoplasm]. octanoate (n-C8:0) transport, no gene assigned.
- decanoate [extracellular] <=> decanoate [cytoplasm]. decanoate (n-C10:0) transport, no gene assigned.
- laurate [extracellular] <=> laurate [cytoplasm]. laurate (n-C12:0) transport, encoded by FAT1.
- butyrate [extracellular] <=> butyrate [cytoplasm]. butyrate (n-C4:0) transport, encoded by AQR1.
- hexanoate [extracellular] <=> hexanoate [cytoplasm]. hexanoate (n-C6:0) transport, encoded by AQR1.
- oleate [extracellular] <=> oleate [cytoplasm]. octadecenoate (n-C18:1) transport, encoded by FAT1.
- ATP [cytoplasm] + H2O [cytoplasm] + cadmium(2+) [cytoplasm] => ADP [cytoplasm] + H+ [cytoplasm] + phosphate [cytoplasm] + cadmium(2+) [extracellular]. P-type cation-transporting ATPase (EC 3.6.3.3) (Cadmium resistance protein 2) (Cadmium-translocating P-type ATPase) (Cd(2+)-exporting ATPase), encoded by PCA1. added after new annotation (PR #142)
- ATP [cytoplasm] + H2O [cytoplasm] + sodium [cytoplasm] => ADP [cytoplasm] + H+ [cytoplasm] + phosphate [cytoplasm] + sodium [extracellular]. Sodium transport ATPase 5 (EC 3.6.3.7), encoded by ENA5 or ENA2 or ENA1. added after new annotation (PR #142)
- ATP [cytoplasm] + H2O [cytoplasm] + sterols [extracellular] <=> ADP [cytoplasm] + H+ [cytoplasm] + phosphate [cytoplasm] + sterols [cytoplasm]. Broad-range acid phosphatase DET1 (EC 3.1.3.-) (Decreased ergosterol transport protein 1), encoded by DET1 or YOL075C. added after new annotation (PR #142)
- glycerol 2-phosphate(2-) [extracellular] <=> glycerol 2-phosphate(2-) [cytoplasm]. glycerol 2-phosphate(2-) transport, no gene assigned. added after the Biolog update (PR #149); bigg:GLYC2Ptex;glycerol 2-phosphate(2-)_P Source | MetaNetX ID curated (PR #220)
- H+ [extracellular] + O-phospho-L-threonine [extracellular] <=> H+ [cytoplasm] + O-phospho-L-threonine [cytoplasm]. L-Threonine phosphate transport in via proton symport, no gene assigned. added after the Biolog update (PR #149); seed:rxn11407;O-phospho-L-threonine_P Source
- H+ [extracellular] + guanosine 2'-monophosphate [extracellular] <=> H+ [cytoplasm] + guanosine 2'-monophosphate [cytoplasm]. Guanosine transport via proton symport, no gene assigned. added after the Biolog update (PR #149); guanosine 2'-monophosphate_P Source
- H+ [extracellular] + 3'-GMP [extracellular] <=> H+ [cytoplasm] + 3'-GMP [cytoplasm]. Guanosine transport via proton symport(for 3'-GMP), no gene assigned. added after the Biolog update (PR #149); 3'-GMP_P Source
- H+ [extracellular] + 2-phosphoglycolate [extracellular] <=> H+ [cytoplasm] + 2-phosphoglycolate [cytoplasm]. 2-Phosphoglycolate transport in/out via proton symport, no gene assigned. added after the Biolog update (PR #149); seed:rxn05473;2-phosphoglycolate_P Source
- cysteamine S-phosphate [extracellular] <=> cysteamine S-phosphate [cytoplasm]. cysteamine S-phosphate transport via proton symport, no gene assigned. added after the Biolog update (PR #149); cysteamine S-phosphate_P Source
- H+ [extracellular] + 2-aminobutanoate [extracellular] <=> H+ [cytoplasm] + 2-aminobutanoate [cytoplasm]. 2-aminobutyrate transport, no gene assigned. added after the Biolog update (PR #149); 2-aminobutanoate_N Source
- H+ [extracellular] + uridine 2'-phosphate [extracellular] <=> H+ [cytoplasm] + uridine 2'-phosphate [cytoplasm]. Uridine 2'-phosphate transport in via proton symport, no gene assigned. added after the Biolog update (PR #149); seed:rxn11403;uridine 2'-phosphate_P Source
- H+ [extracellular] + 3'-UMP [extracellular] <=> H+ [cytoplasm] + 3'-UMP [cytoplasm]. 3'-UMP transport in via proton symport, no gene assigned. added after the Biolog update (PR #149); seed:rxn05480;3'-UMP_P Source

Subsystem: Transport [c, e]